Biosynthesis of nucleotide sugars - Bartonella taylorii
KEGG pathway btay01250
Organism: Bartonella taylorii (Prokaryotes > Bacteria > Alphaproteobacteria > Bartonella)
Projected from a reference pathway through KEGG orthologs, so not all of it need apply to this organism.
Class: Pathway map

UDP-MurNAc biosynthesis, Fru-6P => UDP-MurNAc (module M00995, complete in this genome):
Step 1: D-Fructose 6-phosphate => D-Glucosamine 6-phosphate. L-Glutamine + D-Fructose 6-phosphate <=> L-Glutamate + D-Glucosamine 6-phosphate (R00768, EC 2.6.1.16). Catalysed by glutamine---fructose-6-phosphate transaminase (isomerizing): glmS (LAJ60_01960).
Step 2: D-Glucosamine 6-phosphate => alpha-D-Glucosamine 1-phosphate. alpha-D-Glucosamine 1-phosphate <=> D-Glucosamine 6-phosphate (R02060, EC 5.4.2.10). Catalysed by phosphoglucosamine mutase: glmM (LAJ60_05270).
Step 3: alpha-D-Glucosamine 1-phosphate => N-Acetyl-alpha-D-glucosamine 1-phosphate. Acetyl-CoA + alpha-D-Glucosamine 1-phosphate <=> CoA + N-Acetyl-alpha-D-glucosamine 1-phosphate (R05332, EC 2.3.1.157). Catalysed by bifunctional UDP-N-acetylglucosamine pyrophosphorylase / glucosamine-1-phosphate N-acetyltransferase: glmU (LAJ60_01965).
Step 4: N-Acetyl-alpha-D-glucosamine 1-phosphate => UDP-N-acetyl-alpha-D-glucosamine. UTP + N-Acetyl-alpha-D-glucosamine 1-phosphate <=> Diphosphate + UDP-N-acetyl-alpha-D-glucosamine (R00416, EC 2.7.7.23). Catalysed by bifunctional UDP-N-acetylglucosamine pyrophosphorylase / glucosamine-1-phosphate N-acetyltransferase: glmU.
Step 5: UDP-N-acetyl-alpha-D-glucosamine => UDP-N-acetyl-3-(1-carboxyvinyl)-D-glucosamine. Phosphoenolpyruvate + UDP-N-acetyl-alpha-D-glucosamine <=> UDP-N-acetyl-3-(1-carboxyvinyl)-D-glucosamine + Orthophosphate (R00660, EC 2.5.1.7). Catalysed by UDP-N-acetylglucosamine 1-carboxyvinyltransferase: murA (LAJ60_05055).
Step 6: UDP-N-acetyl-3-(1-carboxyvinyl)-D-glucosamine => UDP-N-acetylmuramate. UDP-N-acetylmuramate + NAD+ <=> UDP-N-acetyl-3-(1-carboxyvinyl)-D-glucosamine + NADH + H+ (R03191, EC 1.3.1.98). Catalysed by UDP-N-acetylmuramate dehydrogenase: murB (LAJ60_02990). Alternatively: UDP-N-acetylmuramate + NADP+ <=> UDP-N-acetyl-3-(1-carboxyvinyl)-D-glucosamine + NADPH + H+ (R03192, EC 1.3.1.98). Catalysed by UDP-N-acetylmuramate dehydrogenase: murB.

CMP-KDO biosynthesis, ribulose-5P => CMP-KDO (module M00063, partly present):
Step 1: D-Ribulose 5-phosphate => D-Arabinose 5-phosphate. D-Arabinose 5-phosphate <=> D-Ribulose 5-phosphate (R01530, EC 5.3.1.13). Catalysed by arabinose-5-phosphate isomerase: LAJ60_07065.
Step 2: D-Arabinose 5-phosphate => 3-Deoxy-D-manno-octulosonate 8-phosphate. 3-Deoxy-D-manno-octulosonate 8-phosphate + Orthophosphate <=> Phosphoenolpyruvate + D-Arabinose 5-phosphate + H2O (R03254, EC 2.5.1.55). Catalysed by 2-dehydro-3-deoxyphosphooctonate aldolase (KDO 8-P synthase): kdsA (LAJ60_00470).
Step 3: 3-Deoxy-D-manno-octulosonate 8-phosphate => 3-Deoxy-D-manno-octulosonate. Reaction R03350. No gene is listed for this step.
Step 4: 3-Deoxy-D-manno-octulosonate => CMP-3-deoxy-D-manno-octulosonate. CTP + 3-Deoxy-D-manno-octulosonate <=> Diphosphate + CMP-3-deoxy-D-manno-octulosonate (R03351, EC 2.7.7.38). Catalysed by 3-deoxy-manno-octulosonate cytidylyltransferase (CMP-KDO synthetase): LAJ60_07375.

UDP-Glc biosynthesis, Glc => UDP-Glc (module M00549, partly present):
Step 1: alpha-D-Glucose => alpha-D-Glucose 6-phosphate. Reaction R01786 or R02189. No gene is listed for this step.
Step 2: alpha-D-Glucose 6-phosphate => D-Glucose 1-phosphate. D-Glucose 1-phosphate <=> alpha-D-Glucose 6-phosphate (R00959, EC 5.4.2.2). Catalysed by phosphoglucomutase: LAJ60_04175.
Step 3: D-Glucose 1-phosphate => UDP-glucose. UTP + D-Glucose 1-phosphate <=> Diphosphate + UDP-glucose (R00289, EC 2.7.7.9). Catalysed by UTP--glucose-1-phosphate uridylyltransferase: galU (LAJ60_07060).

Further reactions:
- N-Acetylmuramate => N-Acetylmuramic acid alpha-1-phosphate. N-Acetylmuramate + ATP <=> N-Acetylmuramic acid alpha-1-phosphate + ADP (R11024, EC 2.7.1.221). Catalysed by N-acetylmuramate 1-kinase: tsaE (LAJ60_06355).
- alpha-D-Glucose 6-phosphate <=> D-Fructose 6-phosphate (R13199, EC 5.3.1.9). Catalysed by glucose-6-phosphate isomerase: pgi (LAJ60_06855).
- N-Acetyl-D-glucosamine => N-Acetyl-alpha-D-glucosamine 1-phosphate. N-Acetyl-D-glucosamine + ATP <=> N-Acetyl-alpha-D-glucosamine 1-phosphate + ADP (R08968, EC 2.7.1.162, 2.7.1.-). Catalysed by N-acetylmuramate 1-kinase: tsaE.

Modules complete in this genome:
- UDP-GlcNAc biosynthesis, prokaryotes, Fru-6P => UDP-GlcNAc (M00909)
- UDP-MurNAc biosynthesis, Fru-6P => UDP-MurNAc (M00995)
